Folate metabolism in Escherichia coli KTE24
Subsystem of AGORA2 Escherichia coli KTE24, a genome-scale metabolic model of Escherichia coli KTE24, version 2.01. It holds 29 reactions and 32 genes.

1. 4-amino-4-deoxychorismate synthase (ADCS), EC 2.6.1.85
   chorismate + L-glutamine -> 4-amino-4-deoxychorismate + L-glutamate  (cytosol)
   Genes: 1169343.3.1366_22.peg or 1169343.3.4198_21.peg
   MetaNetX MNXR30623

2. 4-aminobenzoate synthase (ADCL), EC 4.1.3.38
   4-amino-4-deoxychorismate -> 4-Aminobenzoate + H+ + Pyruvate  (cytosol)
   Genes: 1169343.3.2576.peg
   MetaNetX MNXR467

3. dihydropteroate synthase (DHPS), EC 2.5.1.15
   2-Amino-4-hydroxy-6-hydroxymethyl-7,8-dihydropteridine + 4-Aminobenzoate -> Dihydropteroate + H2O  (cytosol)
   Genes: (WEG_RS03725 or WP_000764731.1) or WP_000445216.1
   MetaNetX MNXR1587

4. dihydrofolate synthase (DHFS), EC 6.3.2.12
   ATP + Dihydropteroate + L-glutamate -> ADP + 7,8-Dihydrofolate + H+ + phosphate  (cytosol)
   Genes: 1169343.3.3051_11_19.peg
   MetaNetX MNXR32670

5. dihydrofolate reductase (DHFOR2), EC 1.5.1.3
   7,8-Dihydrofolate + NADP+ <-> Folate + NADPH  (cytosol)
   Genes: WEG_RS17125 or (WEG_RS23320 or WP_000624375.1)
   MetaNetX MNXR2269

6. Dihydrofolate Reductase (DHFR), EC 1.5.1.3
   7,8-Dihydrofolate + H+ + NADPH <-> NADP+ + 5,6,7,8-Tetrahydrofolate  (cytosol)
   Genes: 1169343.3.339_12.peg
   Rhea 15012; KEGG R00939; MetaNetX MNXR97401

7. 5-Formyltetrahydrofolate:L-glutamate N-formiminotransferase (5MTHFGLUNFT)
   5-formyltetrahydrofolate(2-) + L-glutamate <-> H+ + N-Formyl-L-glutamate + 5,6,7,8-Tetrahydrofolate  (cytosol)
   Genes: WEG_RS03155 or WP_000004454.1

8. TetrahydrofolateL-glutamate gamma-ligase (ADP-forming) (FPGS_tm), EC 6.3.2.17
   ATP + L-glutamate + 5,6,7,8-Tetrahydrofolate -> ADP + H+ + phosphate + Tetrahydrofolyl-[Glu](2)  (cytosol)
   Genes: 1169343.3.3051_11_19.peg
   MetaNetX MNXR82872

9. Glutamate formiminotransferase (EC 2.1.2.5) @ Glutamate formyltransferase (GLUFORT)
   5-Formiminotetrahydrofolate + L-glutamate <-> N-Formimidoyl-L-glutamate + H+ + 5,6,7,8-Tetrahydrofolate  (cytosol)
   Genes: WEG_RS03155 or WP_000004454.1
   MetaNetX MNXR32839

10. Glycine Cleavage System (GLYCL), EC 2.1.2.10
   Glycine + NAD+ + 5,6,7,8-Tetrahydrofolate -> CO2 + 5,10-Methylenetetrahydrofolate + NADH + Ammonium  (cytosol)
   Genes: WEG_RS07415 or WP_001028626.1
   MetaNetX MNXR83036

11. methylenetetrahydrofolate reductase NADPH2 (METFR), EC 1.5.1.20
   5-Methyltetrahydrofolate + NADP+ <-> 2 H+ + 5,10-Methylenetetrahydrofolate + NADPH  (cytosol)
   Genes: WP_000007512.1 or WEG_RS21900
   MetaNetX MNXR3645

12. Methylenetetrahydrofolate Dehydrogenase (NADP) (MTHFD), EC 1.5.1.5
   5,10-Methylenetetrahydrofolate + NADP+ <-> 5,10-Methenyltetrahydrofolate + NADPH  (cytosol)
   Genes: WEG_RS12345 and WEG_RS12345
   Rhea 22815; KEGG R01220; MetaNetX MNXR101749

13. aminomethyltransferase (FOMETR)
   5-formyltetrahydrofolate(2-) + H+ <-> H2O + 5,10-Methenyltetrahydrofolate  (cytosol)
   Genes: WEG_RS07415 or WP_001028626.1
   MetaNetX MNXR2272

14. Methenyltetrahydrofolate Cyclohydrolase (MTHFC), EC 3.5.4.9
   H2O + 5,10-Methenyltetrahydrofolate <-> 10-Formyltetrahydrofolate + H+  (cytosol)
   Genes: WEG_RS12345 and WEG_RS12345
   Rhea 23703; KEGG R01655; MetaNetX MNXR101748

15. Folylpolyglutamate Synthetase (10Fthf) (FPGS7), EC 6.3.2.17
   10-Formyltetrahydrofolate + ATP + 4 L-glutamate -> 10-formyltetrahydrofolate-[Glu](5) + ADP + 3 H2O + H+ + phosphate  (cytosol)
   Genes: WEG_RS08230 and WEG_RS08230
   MetaNetX MNXR81305

16. formyltetrahydrofolate deformylase (FTHFD), EC 3.5.1.10
   10-Formyltetrahydrofolate + H2O -> Formate + H+ + 5,6,7,8-Tetrahydrofolate  (cytosol)
   Genes: WEG_RS19505 or WP_000555849.1
   MetaNetX MNXR2317

17. rxn03005 (THFHL)
   N2-Formyl-N1-(5-phospho-D-ribosyl)glycinamide + 2 H+ + 5,6,7,8-Tetrahydrofolate <-> N1-(5-Phospho-D-ribosyl)glycinamide + H2O + 5,10-Methenyltetrahydrofolate  (cytosol)
   Genes: WP_001028626.1 or WEG_RS07415

18. dihydropteroate synthase (FOLD3), EC 2.5.1.15
   2-Amino-4-hydroxy-6-hydroxymethyl-7,8-dihydropteridine diphosphate + 4-Aminobenzoate -> Dihydropteroate + Diphosphate  (cytosol)
   Genes: 1169343.3.4026.peg
   MetaNetX MNXR69004

19. alkaline phosphatase (Dihydroneopterin) (AKP1), EC 3.1.3.1
   7,8-dihydroneopterin 3-triphosphate(4-) + 3 H2O -> Dihydroneopterin + 2 H+ + 3 phosphate  (cytosol)
   Genes: WEG_RS11610 or WP_000814389.1
   MetaNetX MNXR603

20. dihydroneopterin aldolase (DHNPA), EC 4.1.2.25
   Dihydroneopterin -> 2-Amino-4-hydroxy-6-hydroxymethyl-7,8-dihydropteridine + glycolaldehyde  (cytosol)
   Genes: 1169343.3.3899_7.peg
   MetaNetX MNXR1567

21. 2-amino-4-hydroxy-6-hydroxymethyldihydropteridine diphosphokinase (HPPK), EC 2.7.6.3
   2-Amino-4-hydroxy-6-hydroxymethyl-7,8-dihydropteridine + ATP -> 2-Amino-4-hydroxy-6-hydroxymethyl-7,8-dihydropteridine diphosphate + AMP + H+  (cytosol)
   Genes: 1169343.3.441.peg
   MetaNetX MNXR55638

22. Meso-diaminopimelate D-dehydrogenase (DAPMDH), EC 1.4.1.16
   meso-2,6-Diaminoheptanedioate + H2O + NADP+ <-> H+ + L-2-Amino-6-oxopimelate + NADPH + Ammonium  (cytosol)
   Genes: 1169343.3.3580.peg
   MetaNetX MNXR93769

23. Dihydroneopterin triphosphate pyrophosphatase (DNTPPA), EC 3.6.1.-
   7,8-dihydroneopterin 3-triphosphate(4-) + H2O -> Dihydroneopterin monophosphate + H+ + Diphosphate  (cytosol)
   MetaNetX MNXR1717

24. Dihydroneopterin monophosphate dephosphorylase (DNMPPA), EC 3.6.1.-
   Dihydroneopterin monophosphate + H2O -> Dihydroneopterin + phosphate  (cytosol)
   MetaNetX MNXR1716

25. 5-Formethyltetrahydrofolate Cyclo-Ligase (FTHFCL), EC 6.3.3.2
   5-formyltetrahydrofolate(2-) + ATP -> ADP + 5,10-Methenyltetrahydrofolate + phosphate  (cytosol)
   Genes: WEG_RS05420 or WP_001298273.1
   Rhea 10491; KEGG R02301; MetaNetX MNXR99668

26. GTP 7, 8-8, 9-Dihydrolase (r0120), EC 3.5.4.16
   GTP + H2O -> Formamidopyrimidine nucleoside triphosphate  (cytosol)
   Genes: WEG_RS09045 or (WEG_RS00960 or WP_016235042.1)
   MetaNetX MNXR2834

27. Formamidopyrimidine Nucleoside Triphosphate 7, 8-8, 9-Dihydrolase (r0775), EC 3.5.4.16
   Formamidopyrimidine nucleoside triphosphate + H2O -> 2,5-Diaminopyrimidine nucleoside triphosphate + Formate + H+  (cytosol)
   Genes: WEG_RS09045 or (WEG_RS00960 or WP_016235042.1)
   MetaNetX MNXR85297

28. GTP 7, 8-8, 9-Dihydrolase (r0777), EC 3.5.4.16
   2,5-Diaminopyrimidine nucleoside triphosphate -> 2,5-Diamino-6-(5-triphosphoryl-3,4-trihydroxy-2-oxopentyl)- amino-4-oxopyrimidine  (cytosol)
   Genes: WEG_RS09045 or (WEG_RS00960 or WP_016235042.1)
   MetaNetX MNXR74388

29. 2-Amino-4-Hydroxy-6- (Erythro-1, 2, 3-Trihydroxypropyl) Dihydropteridine Triphosphate 7, 8-8, 9-Dihydrolase (r0708), EC 3.5.4.16
   7,8-dihydroneopterin 3-triphosphate(4-) + H2O -> 2,5-Diamino-6-(5-triphosphoryl-3,4-trihydroxy-2-oxopentyl)- amino-4-oxopyrimidine  (cytosol)
   Genes: WEG_RS09045 or (WEG_RS00960 or WP_016235042.1)
   MetaNetX MNXR74304

Genes: WEG_RS03155, WP_000004454.1, 1169343.3.2576.peg, 1169343.3.1366_22.peg, 1169343.3.4198_21.peg, WEG_RS11610, WP_000814389.1, 1169343.3.3580.peg, WEG_RS17125, WEG_RS23320, WP_000624375.1, 1169343.3.339_12.peg, 1169343.3.3051_11_19.peg, 1169343.3.3899_7.peg, WEG_RS03725, WP_000764731.1, WP_000445216.1, 1169343.3.4026.peg, WEG_RS07415, WP_001028626.1, WEG_RS08230, WEG_RS05420, WP_001298273.1, WEG_RS19505, WP_000555849.1, 1169343.3.441.peg, WP_000007512.1, WEG_RS21900, WEG_RS12345, WEG_RS09045, WEG_RS00960, WP_016235042.1